bin41.mdl (vicru93/Community-scale-metabolic-modelling-in-AD): Inorganic Ion Transport and Metabolism
Organism: an organism or community that the file does not name
5 reactions and 11 genes.
The model file names no subsystems; reactions are grouped by the subsystem or pathway that their identifiers have in BiGG, VMH, KEGG or MetaCyc, so a group may be only a fragment of its pathway.

1. Cadmium-translocating P-type ATPase (rxn05516_c0), EC 3.6.3.46, 3.6.3.3
   H2O [cytosol] + ATP [cytosol] + Cd2+ [cytosol] → ADP [cytosol] + Phosphate [cytosol] + H+ [cytosol] + Cd2+ [extracellular space]
   Genes: bin41_SPAdes_re-assembly_contigs.fa_assembly.RAST.CDS.2132
   MetaNetX MNXR96495

2. phosphate-transporting ATPase (rxn05145_c0), EC 7.3.2.1, 3.6.3.27
   H2O [cytosol] + ATP [cytosol] + Phosphate [extracellular space] → ADP [cytosol] + 2 Phosphate [cytosol] + H+ [cytosol]
   Genes: (bin41_SPAdes_re-assembly_contigs.fa_assembly.RAST.CDS.927 and bin41_SPAdes_re-assembly_contigs.fa_assembly.RAST.CDS.928_mRNA and bin41_SPAdes_re-assembly_contigs.fa_assembly.RAST.CDS.929 and bin41_SPAdes_re-assembly_contigs.fa_assembly.RAST.CDS.930_mRNA and bin41_SPAdes_re-assembly_contigs.fa_assembly.RAST.CDS.929_mRNA and bin41_SPAdes_re-assembly_contigs.fa_assembly.RAST.CDS.930 and bin41_SPAdes_re-assembly_contigs.fa_assembly.RAST.CDS.927_mRNA and bin41_SPAdes_re-assembly_contigs.fa_assembly.RAST.CDS.928) or (bin41_SPAdes_re-assembly_contigs.fa_assembly.RAST.CDS.1013_mRNA and bin41_SPAdes_re-assembly_contigs.fa_assembly.RAST.CDS.1013)
   MetaNetX MNXR102870

3. Copper-transporting ATPase (rxn05528_c0), EC 3.6.3.4, 3.6.3.-
   H2O [cytosol] + ATP [cytosol] + Cu2+ [cytosol] → ADP [cytosol] + Phosphate [cytosol] + Cu2+ [extracellular space] + H+ [cytosol]
   Genes: bin41_SPAdes_re-assembly_contigs.fa_assembly.RAST.CDS.2132
   MetaNetX MNXR96950

4. Mercury (Hg+2) ABC transporter (periplasm) (rxn08715_c0)
   H2O [cytosol] + ATP [cytosol] + Hg2+ [cytosol] → ADP [cytosol] + Phosphate [cytosol] + H+ [cytosol] + Hg2+ [extracellular space]
   Genes: bin41_SPAdes_re-assembly_contigs.fa_assembly.RAST.CDS.2132
   MetaNetX MNXR100623

5. enterobactin Fe(III) binding (spontaneous) (rxn08502_e0)
   Enterobactin + fe3 ⇌ Fe-enterochlin  (extracellular space)
   MetaNetX MNXR135812